Transport, extracellular in Lactobacillus curvatus MRS6
Subsystem of EMBL GEMs Lactobacillus curvatus MRS6, a genome-scale metabolic model of Lactobacillus curvatus MRS6. It holds 35 reactions and 17 genes.
The model file names no subsystems; reactions are grouped by the subsystem or pathway that their identifiers have in BiGG, VMH, KEGG or MetaCyc, so a group may be only a fragment of its pathway.

1. Acetaldehyde reversible transport
   Acetaldehyde [extracellular space] <=> Acetaldehyde [cytosol]
   Genes: none (spontaneous)

2. Acetate reversible transport via proton symport
   Acetate [extracellular space] + H+ [extracellular space] <=> Acetate [cytosol] + H+ [cytosol]

3. 2 oxoglutarate reversible transport via symport
   2-Oxoglutarate [extracellular space] + H+ [extracellular space] <=> 2-Oxoglutarate [cytosol] + H+ [cytosol]
   Genes: WP_089557065.1

4. L arganine reversible transport via proton symport
   L-Arginine [extracellular space] + H+ [extracellular space] => L-Arginine [cytosol] + H+ [cytosol]
   Genes: WP_004270532.1 or WP_065825130.1

5. Benzoate transport (diffusion)
   Benzoate [extracellular space] <=> Benzoate [cytosol]
   Genes: none (spontaneous)

6. Choline transport via proton symport
   Choline [extracellular space] + H+ [extracellular space] <=> Choline [cytosol] + H+ [cytosol]
   Genes: WP_056966750.1

7. CO2 transporter via diffusion
   CO2 [extracellular space] <=> CO2 [cytosol]
   Genes: none (spontaneous)

8. Cytidine transport in via sodium symport
   Cytidine [extracellular space] + Sodium [extracellular space] => Cytidine [cytosol] + Sodium [cytosol]
   Genes: WP_089557056.1

9. Deoxyribose transport via ABC system
   ATP [cytosol] + H2O [cytosol] + Deoxyribose [extracellular space] => ADP [cytosol] + H+ [cytosol] + Phosphate [cytosol] + Deoxyribose [cytosol]

10. Ethanolamine transport via diffusion  extracellular
   Ethanolamine [extracellular space] <=> Ethanolamine [cytosol]

11. Glyceraldehyde facilitated diffusion
   D-Glyceraldehyde [extracellular space] <=> D-Glyceraldehyde [cytosol]
   Genes: WP_004270345.1

12. Glycerol transport via channel
   Glycerol [cytosol] <=> Glycerol [extracellular space]
   Genes: WP_004269980.1 or WP_004270345.1

13. Glycine reversible transport via proton symport
   Glycine [extracellular space] + H+ [extracellular space] <=> Glycine [cytosol] + H+ [cytosol]
   Genes: WP_089556424.1

14. Guanine reversible transport via proton symport
   Guanine [extracellular space] + H+ [extracellular space] => Guanine [cytosol] + H+ [cytosol]
   Genes: WP_054644091.1

15. H2O transport via diffusion
   H2O [extracellular space] <=> H2O [cytosol]
   Genes: none (spontaneous)

16. H2St
   Hydrogen sulfide [extracellular space] <=> Hydrogen sulfide [cytosol]
   Genes: none (spontaneous)

17. Hypoxanthine reversible transport via proton symport
   H+ [extracellular space] + Hypoxanthine [extracellular space] => H+ [cytosol] + Hypoxanthine [cytosol]
   Genes: WP_054644091.1

18. Potassium reversible transport  via proton symport
   H+ [extracellular space] + Potassium [extracellular space] => H+ [cytosol] + Potassium [cytosol]
   Genes: WP_076800699.1

19. L lysine reversible transport via proton symport
   H+ [extracellular space] + L-Lysine [extracellular space] => H+ [cytosol] + L-Lysine [cytosol]
   Genes: WP_076800403.1

20. Melibiose transport in via symport
   H+ [extracellular space] + Melibiose [extracellular space] => H+ [cytosol] + Melibiose [cytosol]
   Genes: WP_089557195.1

21. Nicotinic acid transport
   Nicotinate [extracellular space] => Nicotinate [cytosol]

22. Sodium proton antiporter  HNA is 11
   Sodium [cytosol] + H+ [extracellular space] => H+ [cytosol] + Sodium [extracellular space]
   Genes: WP_089556469.1 or WP_089556838.1 or WP_089557286.1

23. Sodium proton antiporter (H:NA is 1.5)
   2 Sodium [cytosol] + 3 H+ [extracellular space] => 3 H+ [cytosol] + 2 Sodium [extracellular space]
   Genes: WP_089557118.1

24. Ammonia reversible transport
   Ammonium [extracellular space] <=> Ammonium [cytosol]
   Genes: none (spontaneous)

25. NMN transport via NMN glycohydrolase, EC 3.2.2.14
   H2O [cytosol] + NMN [extracellular space] => H+ [cytosol] + Nicotinamide [cytosol] + Alpha-D-Ribose 5-phosphate [cytosol]

26. O2 transport  diffusion
   O2 [extracellular space] <=> O2 [cytosol]
   Genes: none (spontaneous)

27. Spermidine transport out via proton antiport
   Spermidine [cytosol] + H+ [extracellular space] => H+ [cytosol] + Spermidine [extracellular space]

28. Succinate transport out via proton antiport
   Succinate [cytosol] + H+ [extracellular space] => H+ [cytosol] + Succinate [extracellular space]

29. Thymidine transport in via sodium symport
   Sodium [extracellular space] + Thymidine [extracellular space] => Sodium [cytosol] + Thymidine [cytosol]
   Genes: WP_089557056.1

30. Thiamine transport in via proton symport
   H+ [extracellular space] + Thiamin [extracellular space] => H+ [cytosol] + Thiamin [cytosol]

31. Urea transport via facilitate diffusion
   Urea [extracellular space] <=> Urea [cytosol]
   Genes: WP_004270345.1

32. Uridine transport in via sodium symport
   Sodium [extracellular space] + Uridine [extracellular space] => Sodium [cytosol] + Uridine [cytosol]
   Genes: WP_089557056.1

33. Xanthosine transport in via proton symport
   H+ [extracellular space] + Xanthosine [extracellular space] <=> H+ [cytosol] + Xanthosine [cytosol]

34. Orntithine reversible transport in via proton symport
   H+ [extracellular space] + Ornithine [extracellular space] => H+ [cytosol] + Ornithine [cytosol]
   Genes: WP_065825130.1

35. Putrescine/ornithine antiporter
   Ornithine [cytosol] + Putrescine [extracellular space] <=> Putrescine [cytosol] + Ornithine [extracellular space]
   Genes: WP_089557314.1